H. lacustris strain haep (asaldivar93/haematococcus_lacustris): G_TCA cycle
Organism: an organism or community that the file does not name
5 reactions and 3 genes.

1. citrate synthase (CS), EC 2.3.3.1, 2.3.3.16, 2.3.3.3
   Acetyl-CoA + H2O + Oxaloacetate => Citrate + CoA + H+  (cytoplasm)
   Genes: KAL6762311.1

2. aconitate hydratase (ACONT), EC 4.2.1.3
   Citrate <=> Isocitrate  (cytoplasm)
   Genes: KAL6763928.1

3. citrate synthase, glyoxysomal (CSx)
   Acetyl-CoA + H2O + Oxaloacetate => Citrate + CoA + H+  (glyoxysome)
   Genes: KAL6762311.1

4. Aconitate hydratase, glyoxysome (ACONTx), EC 4.2.1.3
   Citrate <=> Isocitrate  (glyoxysome)
   Genes: KAL6763928.1

5. succinyl-CoA ligase (GDP-forming) (SUCOAS1m), EC 6.2.1.4
   CoA + GTP + Succinate <=> GDP + Phosphate + Succinyl-CoA  (mitochondrion)
   Genes: KAL6759156.1

Genes: KAL6763928.1, KAL6762311.1, KAL6759156.1